Methane metabolism - Nocardioides sp. JQ2195
KEGG pathway noca00680
Organism: Nocardioides sp. JQ2195 (Prokaryotes > Bacteria > Actinomycetota > Nocardioides)
Derived from the reference map by orthology, which does not show that the pathway is active here.
Only part of this genome's gene assignments is listed here.
Class: Metabolism > Energy metabolism

[Serine biosynthesis, glycerate-3P => serine (module M00020, complete in this genome)]
Step 1: 3-Phospho-D-glycerate => 3-Phosphonooxypyruvate. 3-Phospho-D-glycerate + NAD+ <=> 3-Phosphonooxypyruvate + NADH + H+ (R01513, EC 1.1.1.95). Catalysed by D-3-phosphoglycerate dehydrogenase / 2-oxoglutarate reductase: ncot_05605.
Step 2: 3-Phosphonooxypyruvate => O-Phospho-L-serine. O-Phospho-L-serine + 2-Oxoglutarate <=> 3-Phosphonooxypyruvate + L-Glutamate (R04173, EC 2.6.1.52). Catalysed by phosphoserine aminotransferase: ncot_16660.
Step 3: O-Phospho-L-serine => L-Serine. O-Phospho-L-serine + H2O <=> L-Serine + Orthophosphate (R00582, EC 3.1.3.3). Catalysed by phosphoserine phosphatase: serB (ncot_09215).

[F420 biosynthesis, archaea (module M00378, partly present)]
Step 1: 5-Amino-6-(1-D-ribitylamino)uracil => 5-Amino-5-(4-hydroxybenzyl)-6-(D-ribitylimino)-5,6-dihydrouracil. 5-Amino-6-(1-D-ribitylamino)uracil + L-Tyrosine + S-Adenosyl-L-methionine <=> 5-Amino-5-(4-hydroxybenzyl)-6-(D-ribitylimino)-5,6-dihydrouracil + Iminoglycine + L-Methionine + 5'-Deoxyadenosine (R12161, EC 2.5.1.147). Catalysed by FO synthase: ncot_03880.
Step 2: 5-Amino-5-(4-hydroxybenzyl)-6-(D-ribitylimino)-5,6-dihydrouracil => 7,8-Didemethyl-8-hydroxy-5-deazariboflavin. 5-Amino-5-(4-hydroxybenzyl)-6-(D-ribitylimino)-5,6-dihydrouracil + S-Adenosyl-L-methionine <=> 7,8-Didemethyl-8-hydroxy-5-deazariboflavin + Ammonia + L-Methionine + 5'-Deoxyadenosine (R12162, EC 4.3.1.32). Catalysed by FO synthase: ncot_03880.
Step 3: New starting compound: (2S)-2-Phospholactate => (2S)-Lactyl-2-diphospho-5'-guanosine. (2S)-2-Phospholactate + GTP <=> (2S)-Lactyl-2-diphospho-5'-guanosine + Diphosphate (R09397, EC 2.7.7.68). Catalysed by 2-phospho-L-lactate/phosphoenolpyruvate guanylyltransferase: cofC (ncot_05840).
Step 4: (2S)-Lactyl-2-diphospho-5'-guanosine + 7,8-Didemethyl-8-hydroxy-5-deazariboflavin => Coenzyme F420-0. 7,8-Didemethyl-8-hydroxy-5-deazariboflavin + (2S)-Lactyl-2-diphospho-5'-guanosine <=> Coenzyme F420-0 + GMP (R09398, EC 2.7.8.28). Catalysed by LPPG:FO 2-phospho-L-lactate transferase: ncot_04500.
Step 5: Coenzyme F420-0 => Coenzyme F420-1. Coenzyme F420-0 + GTP + L-Glutamate <=> Coenzyme F420-1 + GDP + Orthophosphate (R09399, EC 6.3.2.31). Catalysed by dehydro coenzyme F420 reductase / coenzyme F420-0:L-glutamate ligase / coenzyme F420-1:gamma-L-glutamate ligase: ncot_04495.
Step 6: Coenzyme F420-1 => Coenzyme F420. Coenzyme F420-1 + GTP + L-Glutamate <=> Coenzyme F420 + GDP + Orthophosphate (R09400, EC 6.3.2.34). Catalysed by dehydro coenzyme F420 reductase / coenzyme F420-0:L-glutamate ligase / coenzyme F420-1:gamma-L-glutamate ligase: ncot_04495.

[Formaldehyde assimilation, ribulose monophosphate pathway (module M00345, partly present)]
Step 1: D-Ribulose 5-phosphate + Formaldehyde => D-arabino-Hex-3-ulose 6-phosphate. Reaction R05338.
Step 2: D-arabino-Hex-3-ulose 6-phosphate => D-Fructose 6-phosphate. Reaction R05339.
Step 3: D-Fructose 6-phosphate => D-Fructose 1,6-bisphosphate. ATP + D-Fructose 6-phosphate <=> ADP + D-Fructose 1,6-bisphosphate (R00756, EC 2.7.1.11). Catalysed by ATP-dependent phosphofructokinase / diphosphate-dependent phosphofructokinase: ncot_06705.
Step 4: D-Fructose 1,6-bisphosphate <=> D-Glyceraldehyde 3-phosphate. D-Fructose 1,6-bisphosphate <=> Glycerone phosphate + D-Glyceraldehyde 3-phosphate (R01068, EC 4.1.2.13). Catalysed by fructose-bisphosphate aldolase, class II: fbaA (ncot_01495).

[Further reactions]
Glycine => L-Serine. 5,10-Methylenetetrahydrofolate + Glycine + H2O <=> Tetrahydrofolate + L-Serine (R00945, EC 2.1.2.1). Catalysed by glycine hydroxymethyltransferase: ncot_10535.
2-Phospho-D-glycerate <=> Phosphoenolpyruvate. 2-Phospho-D-glycerate <=> Phosphoenolpyruvate + H2O (R00658, EC 4.2.1.11). Catalysed by enolase 1/2/3: eno (ncot_15435).
Oxaloacetate => (S)-Malate. (S)-Malate + NAD+ <=> Oxaloacetate + NADH + H+ (R00342, EC 1.1.1.37). Catalysed by malate dehydrogenase: ncot_04040.
L-Malyl-CoA => Glyoxylate. L-Malyl-CoA <=> Acetyl-CoA + Glyoxylate (R00473, EC 4.1.3.24). Catalysed by malyl-CoA/(S)-citramalyl-CoA lyase: ncot_09650.
Acetate <=> Acetyl phosphate. ATP + Acetate <=> ADP + Acetyl phosphate (R00315, EC 2.7.2.1). Catalysed by acetate kinase: ncot_16005.
Acetyl phosphate <=> Acetyl-CoA. Acetyl-CoA + Orthophosphate <=> CoA + Acetyl phosphate (R00230, EC 2.3.1.8). Catalysed by phosphate acetyltransferase: pta (ncot_16000).
Acetate <=> Acetyl-CoA. ATP + Acetate + CoA <=> AMP + Diphosphate + Acetyl-CoA (R00235, EC 6.2.1.1). Catalysed by acetyl-CoA synthetase: acs (ncot_17855).
(2R)-O-Phospho-3-sulfolactate => (2R)-3-Sulfolactate. (2R)-O-Phospho-3-sulfolactate + H2O <=> (2R)-3-Sulfolactate + Orthophosphate (R05789, EC 3.1.3.71). Catalysed by 2-phosphosulfolactate phosphatase: ncot_00410.
(2R)-3-Sulfolactate => 3-Sulfopyruvate. (2R)-3-Sulfolactate + NAD+ <=> 3-Sulfopyruvate + NADH + H+ (R07136, EC 1.1.1.37). Catalysed by malate dehydrogenase: ncot_04040.
Trimethylamine => 2-(Methylthio)ethanesulfonate. Trimethylamine + Coenzyme M <=> 2-(Methylthio)ethanesulfonate + Dimethylamine (R09124, EC 2.1.1.250). Catalysed by trimethylamine---corrinoid protein Co-methyltransferase: ncot_00335.
D-Fructose 1,6-bisphosphate => D-Fructose 6-phosphate. D-Fructose 1,6-bisphosphate + H2O <=> D-Fructose 6-phosphate + Orthophosphate (R00762, EC 3.1.3.11). Catalysed by fructose-1,6-bisphosphatase II: glpX (ncot_14830).
L-Serine => 5,10-Methylenetetrahydromethanopterin. L-Serine + 5,6,7,8-Tetrahydromethanopterin <=> 5,10-Methylenetetrahydromethanopterin + Glycine + H2O (R09099, EC 2.1.2.1). Catalysed by glycine hydroxymethyltransferase: ncot_10535.
2-Phospho-D-glycerate <=> 3-Phospho-D-glycerate (R01518, EC 5.4.2.11). Catalysed by 2,3-bisphosphoglycerate-dependent phosphoglycerate mutase: ncot_02915.
Phosphoenolpyruvate => Enolpyruvoyl-2-diphospho-5'-guanosine. Phosphoenolpyruvate + GTP <=> Enolpyruvoyl-2-diphospho-5'-guanosine + Diphosphate (R12646, EC 2.7.7.105). Catalysed by 2-phospho-L-lactate/phosphoenolpyruvate guanylyltransferase: cofC.
Enolpyruvoyl-2-diphospho-5'-guanosine + 7,8-Didemethyl-8-hydroxy-5-deazariboflavin => Dehydro coenzyme F420-0. Enolpyruvoyl-2-diphospho-5'-guanosine + 7,8-Didemethyl-8-hydroxy-5-deazariboflavin <=> GMP + Dehydro coenzyme F420-0 (R12648, EC 2.7.8.28). Catalysed by LPPG:FO 2-phospho-L-lactate transferase: ncot_04500.
Dehydro coenzyme F420-0 => Coenzyme F420-0. Coenzyme F420-0 + FMN <=> Dehydro coenzyme F420-0 + Reduced FMN (R12720, EC 1.3.8.17). Catalysed by dehydro coenzyme F420 reductase / coenzyme F420-0:L-glutamate ligase / coenzyme F420-1:gamma-L-glutamate ligase: ncot_04495.

[Modules complete in this genome]
Serine biosynthesis, glycerate-3P => serine (M00020)
